The Consensus Genome-Scale Metabolic Model of Yeast (hongzhonglu/digital_cell_course): Transport [c, er]
Organism: Saccharomyces cerevisiae S288C
27 reactions and 3 genes.

1. 1D-myo-inositol 1-phosphate transport
   1D-myo-inositol 1-phosphate [endoplasmic reticulum] <=> 1D-myo-inositol 1-phosphate [cytoplasm]
   MetaNetX MNXR101573

2. ADP transport
   ADP [cytoplasm] <=> ADP [endoplasmic reticulum]
   MetaNetX MNXR95484

3. ATP transport
   ATP [cytoplasm] <=> ATP [endoplasmic reticulum]
   MetaNetX MNXR96140

4. CO2 transport
   CO2 [cytoplasm] <=> CO2 [endoplasmic reticulum]
   MetaNetX MNXR96810

5. coenzyme A transport
   CoA [cytoplasm] <=> CoA [endoplasmic reticulum]
   MetaNetX MNXR96815

6. dolichol phosphate transport
   dolichyl phosphate [cytoplasm] <=> dolichyl phosphate [endoplasmic reticulum]

7. ergosta-5,6,22,24,(28)-tetraen-3beta-ol transport
   ergosta-5,7,22,24(28)-tetraen-3beta-ol [cytoplasm] <=> ergosta-5,7,22,24(28)-tetraen-3beta-ol [endoplasmic reticulum]
   MetaNetX MNXR97951

8. ergosterol transport
   ergosterol [endoplasmic reticulum] <=> ergosterol [cytoplasm]
   MetaNetX MNXR97950

9. H+ diffusion
   H+ [cytoplasm] <=> H+ [endoplasmic reticulum]
   MetaNetX MNXR100765

10. hexacosanoyl-CoA transport
   hexacosanoyl-CoA [cytoplasm] <=> hexacosanoyl-CoA [endoplasmic reticulum]
   MetaNetX MNXR124347

11. mannan transport
   mannan [cytoplasm] <=> mannan [endoplasmic reticulum]
   MetaNetX MNXR101396

12. NADP(+) transport
   NADP(+) [cytoplasm] <=> NADP(+) [endoplasmic reticulum]
   MetaNetX MNXR101896

13. NADPH transport
   NADPH [cytoplasm] <=> NADPH [endoplasmic reticulum]
   MetaNetX MNXR101894

14. O2 transport
   oxygen [cytoplasm] <=> oxygen [endoplasmic reticulum]
   MetaNetX MNXR102090

15. palmitoyl-CoA transport
   palmitoyl-CoA [cytoplasm] <=> palmitoyl-CoA [endoplasmic reticulum]
   MetaNetX MNXR103046

16. squalene transport
   squalene [cytoplasm] <=> squalene [endoplasmic reticulum]
   MetaNetX MNXR104530

17. squalene-2,3-epoxide transport
   (S)-2,3-epoxysqualene [endoplasmic reticulum] <=> (S)-2,3-epoxysqualene [cytoplasm]
   MetaNetX MNXR104505

18. tetracosanoyl-CoA transport
   tetracosanoyl-CoA [cytoplasm] <=> tetracosanoyl-CoA [endoplasmic reticulum]
   MetaNetX MNXR137463

19. water diffusion
   H2O [cytoplasm] <=> H2O [endoplasmic reticulum]
   Genes: AQY2 [YLL052C] or AQY1 [YPR192W]
   MetaNetX MNXR98641

20. long-chain base transport
   long-chain base backbone [endoplasmic reticulum] => long-chain base backbone [cytoplasm]
   Note: pseudo-reaction part of the SLIMEr formalism (PR #112); units in mg/gDWh

21. long-chain base phosphate transport
   long-chain base phosphate backbone [endoplasmic reticulum] => long-chain base phosphate backbone [cytoplasm]
   Note: pseudo-reaction part of the SLIMEr formalism (PR #112); units in mg/gDWh

22. Manganese-transporting ATPase 1 (EC 3.6.3.-)
   ATP [cytoplasm] + H2O [cytoplasm] + Mn(2+) [cytoplasm] <=> ADP [cytoplasm] + H+ [cytoplasm] + phosphate [cytoplasm] + Mn(2+) [endoplasmic reticulum]
   Genes: SPF1 [YEL031W]
   Note: added after new annotation (PR #142)

23. acetate transport
   acetate [cytoplasm] <=> acetate [endoplasmic reticulum]
   MetaNetX MNXR95431
   Note: added after Gapfilling (PR #185); rhea:27814; unknown transporter

24. O-phosphoethanolamine transport
   H+ [cytoplasm] + O-phosphoethanolamine [cytoplasm] <=> H+ [endoplasmic reticulum] + O-phosphoethanolamine [endoplasmic reticulum]
   MetaNetX MNXR135002
   Note: added after Gapfilling (PR #185); seed:rxn05716; unknown transporter

25. UMP transport
   UMP [cytoplasm] <=> UMP [endoplasmic reticulum]
   MetaNetX MNXR105127
   Note: added after Gapfilling (PR #185); rhea:27926; unknown transporter

26. glutathione transport
   glutathione [cytoplasm] <=> glutathione [endoplasmic reticulum]
   MetaNetX MNXR100449
   Note: added after Gapfilling (PR #185); seed:rxn08677; unknown transporter

27. UDP-D-glucose transport
   UDP-D-glucose [cytoplasm] <=> UDP-D-glucose [endoplasmic reticulum]
   MetaNetX MNXR105071
   Note: added after Gapfilling (PR #185); seed:rxn09353; unknown transporter